Homo sapiens (cnapy-org/metabolic-pathway-maps): Selenoamino acid metabolism
Organism: Homo sapiens
12 reactions and 17 genes.

- H2O + Seahcys c => Adenosine + Selhcys c in the cytosol. Se-Adenosylselenohomocysteine hydrolase (EC 3.3.1.1), encoded by AHCYL1 or AHCYL2 or AHCY or AHCYL1.
- Selhcys c + L-Serine => H2O + Selcyst c in the cytosol. Selanocystathionine beta-synthase (EC 4.2.1.22), encoded by CBS.
- H2O + Selcyst c => 2-Oxobutanoate + Ammonium + Selenocysteine in the cytosol. Selanocystathionine g-lyase (EC 4.4.1.1), encoded by CTH or CTH.
- Dithiothreitol + Selenocysteine => L-Alanine + Oxidized dithiothreitol + H+ + Selenide in the cytosol. Selenocysteine lyase, encoded by SCLY.
- ATP + H2O + Selenide => AMP + Phosphate + Selenophosphate in the cytosol. Selenophosphate synthase (EC 2.7.9.3), encoded by SEPHS1 or SEPHS2.
- Pyridoxine 5'-phosphate + Selenocysteine => L-Alanine + H+ + Pyridoxal 5'-phosphate + Selenide in the cytosol. Selenocysteine lyase, encoded by SCLY.
- Seahcys c [cytosol] <=> Seahcys c [nucleus]. Se-adenosyl-seleno-L-homocysteine nuclear transport, no gene assigned.
- ATP + H+ + Selenate => Adsel c + Diphosphate in the cytosol. Selenate adenylyltransferase (EC 2.7.7.4), encoded by PAPSS1 or PAPSS2.
- Adsel c + ATP => 3padsel c + ADP + H+ in the cytosol. Adenylyl-selenate kinase (EC 2.7.1.25), encoded by PAPSS1 or PAPSS2.
- ATP + H2O + Selenomethionine => Phosphate + Diphosphate + Se-Adenosylselenomethionine in the cytosol. Selenomethionine adenosyltransferase (EC 2.5.1.6), encoded by (MAT2B and MAT2A) or MAT1A or (MAT2B and MAT2A).
- Se-Adenosylselenomethionine [cytosol] <=> Se-Adenosylselenomethionine [nucleus]. Se-adenosyl-seleno-L-methionine nuclear transport, no gene assigned.
- DNA + Se-Adenosylselenomethionine => DNA 5-methylcytosine + H+ + Seahcys c in the nucleus. DNA (cytosine-5-)-methyltransferase, nucleus, encoded by DNMT3A or TRDMT1 or DNMT3A or DNMT3B or DNMT3B or TRDMT1 or DNMT3A or TRDMT1 or TRDMT1 or DNMT3A or TRDMT1 or DNMT3B or DNMT1 or DNMT3B or TRDMT1.

Genes: PAPSS1, PAPSS2, DNMT3A, TRDMT1, DNMT3B, DNMT1, AHCYL1, AHCYL2, AHCY, SCLY, CTH, CBS, MAT2B, MAT2A, MAT1A, SEPHS1, SEPHS2